AGORA2 Klebsiella pneumoniae UHKPC32: Vitamin B12 metabolism
Organism: Klebsiella pneumoniae UHKPC32
38 reactions and 36 genes.
Reactions are grouped by the subsystem they have in other AGORA2 strains.

1. Cobinamide adenyltransferase, EC 2.5.1.17
   ATP + Cobinamide + H+ ⇌ Adenosyl cobinamide + triphosphate(5-)  (cytoplasm)
   Genes: HK48_RS24770

2. adenosylcobinamide amidohydrolase, EC 3.5.1.90
   adenosyl-cobyric acid + 1-Aminopropan-2-ol ⇌ Adenosyl cobinamide + H2O  (cytoplasm)
   Genes: WP_002898593.1

3. Adenosyl cobinamide kinase, EC 2.7.1.156
   Adenosyl cobinamide + ATP → Adenosyl cobinamide phosphate + ADP + H+  (cytoplasm)
   Genes: HK48_RS16430 or WP_002912697.1 or WP_002888368.1 or HK48_RS26005

4. Adenosyl cobinamide phosphate guanyltransferase, EC 2.7.1.156
   Adenosyl cobinamide phosphate + GTP + H+ → Adenosine-GDP-cobinamide + Diphosphate  (cytoplasm)
   Genes: 1284822.3.2128_35.peg

5. Adenosylcobalamin 5-phosphate synthase, EC 3.1.3.73
   Adenosine-GDP-cobinamide + N1-(alpha-D-ribosyl)-5,6-dimethylbenzimidazole → Adenosylcobalamin + GMP + H+  (cytoplasm)
   Genes: 1284822.3.2833_37.peg

6. cob(I)alamin adenosyltransferase, EC 2.5.1.17
   ATP + Cob(I)alamin + H+ ⇌ Adenosylcobalamin + triphosphate(5-)  (cytoplasm)

7. Adenosyl cobinamide kinase (GTP), EC 2.7.1.156
   Adenosyl cobinamide + GTP → Adenosyl cobinamide phosphate + GDP + H+  (cytoplasm)
   Genes: HK48_RS16430 or HK48_RS26005 or WP_002888368.1 or WP_002912697.1

8. NADH cobIIalamin oxidoreductase, EC 1.16.1.4
   2 Cob(I)alamin + H+ + NAD+ ⇌ 2 Cob(II)alamin + NADH  (cytoplasm)
   Genes: HK48_RS16270

9. precorrin-3B C17-methyltransferase, EC 2.1.1.131
   S-Adenosyl-L-methionine + cobalt-precorrin 3 → S-Adenosyl-L-homocysteine + cobalt-precorrin 4  (cytoplasm)
   Genes: 1284822.3.2137_9.peg or 1284822.3.2138_9.peg

10. S adenosyl L methionine precorrin 1 C methyltransferase
   S-Adenosyl-L-methionine + Precorrin 1 ⇌ S-Adenosyl-L-homocysteine + dihydrosirohydrochlorin  (cytoplasm)
   Genes: HK48_RS02450 or HK48_RS0127925

11. S adenosyl L methionine uroporphyrinogen III C methyltransferase
   S-Adenosyl-L-methionine + Uroporphyrinogen III ⇌ S-Adenosyl-L-homocysteine + H+ + Precorrin 1  (cytoplasm)
   Genes: HK48_RS02450 or HK48_RS0127925

12. precorrin-2 C20-methyltransferase, EC 2.1.1.130
   S-Adenosyl-L-methionine + dihydrosirohydrochlorin → S-Adenosyl-L-homocysteine + H+ + Precorrin 3 A  (cytoplasm)
   Genes: 1284822.3.2134.peg

13. sirohydrochlorin dehydrogenase (NAD), EC 1.3.1.76, 2.1.1.107
   dihydrosirohydrochlorin + NAD+ → H+ + NADH + sirohydrochlorin  (cytoplasm)
   Genes: 1284822.3.3221_1_2.peg or 1284822.3.3221_1_2.peg or 1284822.3.5000_1.peg or 1284822.3.5000_1.peg

14. sirohydrochlorin cobaltochelatase, irreversible, EC 4.99.1.3
   Co2+ + sirohydrochlorin → cobalt-precorrin 2 + H+  (cytoplasm)
   Genes: 1284822.3.2135_3.peg

15. sirohydrochlorin ferrochelatase, EC 2.1.1.107, 1.3.1.76, 4.99.1.4
   Fe2+ + sirohydrochlorin → 3 H+ + Siroheme  (cytoplasm)
   Genes: HK48_RS02450 or HK48_RS16400 or HK48_RS0127925

16. precorrin-4 C11-methyltransferase, EC 2.1.1.133
   S-Adenosyl-L-methionine + cobalt-precorrin 4 → S-Adenosyl-L-homocysteine + cobalt-precorrin 5 + H+  (cytoplasm)

17. precorrin-5 C1-methyltransferase, EC 2.1.1.-
   S-Adenosyl-L-methionine + cobalt-precorrin 5 + H2O → Acetaldehyde + S-Adenosyl-L-homocysteine + cobalt-precorrin 6 + H+  (cytoplasm)

18. precorrin-6A reductase, EC 1.3.1.54
   cobalt-precorrin 6 + H+ + NADPH → cobalt-dihydro-precorrin 6 + NADP+  (cytoplasm)
   Genes: 1284822.3.2136_15.peg

19. precorrin-6Y C5,15-methyltransferase (decarboxylating), EC 2.1.1.132
   2 S-Adenosyl-L-methionine + cobalt-dihydro-precorrin 6 → 2 S-Adenosyl-L-homocysteine + CO2 + cobalt-precorrin 8 + H+  (cytoplasm)
   Genes: 1284822.3.2141_21.peg

20. precorrin-8X methylmutase, EC 5.4.1.2
   cobalt-precorrin 8 ⇌ Cobyrinate  (cytoplasm)
   Genes: 1284822.3.2143_24.peg

21. Cob(II)yrinate a,c-diamide synthase (glutamine-hydrolysing), EC 6.3.1.-
   2 ATP + Cobyrinate + 2 L-glutamine + H2O → 2 ADP + Cob(II)yrinate a,c diamide + 2 L-glutamate + H+ + Diphosphate  (cytoplasm)
   Genes: 1284822.3.2145_27.peg

22. cob(II)yrinic acid a,c-diamide reductase, EC 1.16.8.1
   2 Cob(II)yrinate a,c diamide + NADH → 2 Cob(I)yrinate a,c diamide + H+ + NAD+  (cytoplasm)

23. cob(I)yrinic acid a,c-diamide adenosyltransferase, EC 2.5.1.17
   ATP + Cob(I)yrinate a,c diamide + H+ → Adenosyl cobyrinate diamide + triphosphate(5-)  (cytoplasm)
   Genes: 1284822.3.1786_30.peg or 1284822.3.2161_30.peg or 1284822.3.409_31.peg

24. adenosylcobyric acid synthase (glutamine-hydrolysing), EC 6.3.5.10
   Adenosyl cobyrinate diamide + 4 ATP + 4 L-glutamine + 4 H2O → adenosyl-cobyric acid + 4 ADP + 4 L-glutamate + 4 H+ + 4 phosphate  (cytoplasm)
   Genes: 1284822.3.2129.peg

25. adenosylcobinamide-phosphate synthase, EC 6.3.1.10
   adenosyl-cobyric acid + 1-Aminopropan-2-ol + ATP → Adenosyl cobinamide + ADP + H+ + phosphate  (cytoplasm)
   Genes: 1284822.3.1403.peg

26. adenosylcobinamide-phosphate synthase, EC 6.3.1.10
   adenosyl-cobyric acid + D-1-Aminopropan-2-ol O-phosphate + ATP → Adenosyl cobinamide phosphate + ADP + H+ + phosphate  (cytoplasm)
   Genes: 1284822.3.2144_33.peg

27. Precorrin-5 C1-methyltransferase, step 2
   S-Adenosyl-L-methionine + Cobalt-precorrin-5b → S-Adenosyl-L-homocysteine + cobalt-precorrin 6  (cytoplasm)
   Genes: 1284822.3.2142_13.peg

28. Oxygen Independent coproporphyrinogen-III oxidase, EC 1.3.99.22
   2 S-Adenosyl-L-methionine + Coproporphyrinogen III → 2 CO2 + 2 5-Deoxyadenosine + 2 L-methionine + Protoporphyrinogen IX  (cytoplasm)
   Genes: HK48_RS00050

29. protoporphyrinogen oxidase (anaerobic), EC 1.3.3.4
   3 Fumarate + Protoporphyrinogen IX → Protoporphyrin + 3 Succinate  (cytoplasm)
   Genes: HK48_RS03975

30. L threonine kinase, EC 2.7.1.177
   ATP + L-threonine → ADP + H+ + L-Threonine O-3-phosphate  (cytoplasm)

31. threonine-phosphate decarboxylase, EC 4.1.1.81
   H+ + L-Threonine O-3-phosphate → D-1-Aminopropan-2-ol O-phosphate + CO2  (cytoplasm)
   Genes: 1284822.3.2170.peg

32. precorrin-3B C17-methyltransferase, EC 2.1.1.131
   S-Adenosyl-L-methionine + Precorrin 3B → S-Adenosyl-L-homocysteine + 3 H+ + Precorrin 4  (cytoplasm)
   Genes: 1284822.3.2137_9.peg or 1284822.3.2138_9.peg

33. precorrin-4 C11-methyltransferase, EC 2.1.1.133
   S-Adenosyl-L-methionine + Precorrin 4 → S-Adenosyl-L-homocysteine + H+ + Precorrin 5  (cytoplasm)
   Genes: 1284822.3.2139.peg

34. precorrin-6A reductase, EC 1.3.1.54
   H+ + NADPH + Precorrin 6A → NADP+ + Precorrin 6B  (cytoplasm)
   Genes: 1284822.3.2136_15.peg

35. precorrin-6Y C5,15-methyltransferase (decarboxylating), EC 2.1.1.132
   2 S-Adenosyl-L-methionine + Precorrin 6B → 2 S-Adenosyl-L-homocysteine + CO2 + 2 H+ + Precorrin 8  (cytoplasm)
   Genes: 1284822.3.2140_17.peg

36. precorrin-8X methylmutase, EC 5.4.1.2
   H+ + Precorrin 8 → Hydrogenobyrinate  (cytoplasm)
   Genes: 1284822.3.2143_24.peg

37. Hydrogenobyrinate  <=> Hydrogenobyrinate a,c diamide, EC 6.3.5.9, 6.3.5.11
   2 ATP + 2 L-glutamine + H2O + Hydrogenobyrinate → 2 ADP + 2 L-glutamate + H+ + Hydrogenobyrinate a,c diamide + Diphosphate  (cytoplasm)
   Genes: 1284822.3.2145_27.peg

38. alpha-ribazole 5-phosphate phosphatase, EC 3.1.3.-
   N1-(5-Phospho-alpha-D-ribosyl)-5,6-dimethylbenzimidazole + H2O → phosphate + N1-(alpha-D-ribosyl)-5,6-dimethylbenzimidazole  (cytoplasm)
   Genes: HK48_RS06650 or WP_002894359.1